A KEGG organism pathway
Organism: Lysinibacillus fusiformis (Prokaryotes > Bacteria > Bacilli > Lysinibacillus) (part 2 of 2)
The steps and any description are KEGG's general ones. This genome's genes are matched to them by orthology.

## Further reactions
Glycolate <=> Glyoxylate. Glycolate + NAD+ <=> Glyoxylate + NADH + H+ (R00717, EC 1.1.1.26). Catalysed by glyoxylate reductase: HR49_21785.
Succinate <=> Succinyl-CoA. Succinyl-CoA + Acetate <=> Acetyl-CoA + Succinate (R10343, EC 2.8.3.18). Catalysed by succinyl-CoA:acetate CoA-transferase: HR49_02560, HR49_21855.
(S)-Malate <=> Glyoxylate. (S)-Malate + CoA <=> Acetyl-CoA + H2O + Glyoxylate (R00472, EC 2.3.3.9). Catalysed by malate synthase: HR49_23240.
Pyruvate <=> Phosphoenolpyruvate. ATP + Pyruvate <=> ADP + Phosphoenolpyruvate (R00200, EC 2.7.1.40). Catalysed by pyruvate kinase: HR49_06390.
Phosphonoacetaldehyde <=> Acetaldehyde. Phosphonoacetaldehyde + H2O <=> Acetaldehyde + Orthophosphate (R00747, EC 3.11.1.1). Catalysed by phosphonoacetaldehyde hydrolase: HR49_19400.
Pyruvate <=> Acetyl-CoA. Pyruvate + CoA + NAD+ <=> Acetyl-CoA + CO2 + NADH + H+ (R00209, EC 1.2.1.104). Catalysed by pyruvate dehydrogenase E1 component subunit alpha: HR49_19390; pyruvate dehydrogenase E1 component subunit beta: HR49_19385; dihydrolipoyl dehydrogenase: HR49_09000, HR49_19375, HR49_19780; pyruvate dehydrogenase E2 component (dihydrolipoyllysine-residue acetyltransferase): HR49_19380.
(S)-3-Hydroxybutanoyl-CoA <=> Acetoacetyl-CoA. (S)-3-Hydroxybutanoyl-CoA + NADP+ <=> Acetoacetyl-CoA + NADPH + H+ (R01976, EC 1.1.1.157). Catalysed by 3-hydroxybutyryl-CoA dehydrogenase: HR49_21160.
L-Glutamate <=> 2-Oxoglutarate. L-Glutamate + NAD+ + H2O <=> 2-Oxoglutarate + Ammonia + NADH + H+ (R00243, EC 1.4.1.2). Catalysed by glutamate dehydrogenase: HR49_05450.
2-Oxoglutarate <=> Succinyl-CoA. 2-Oxoglutarate + CoA + NAD+ <=> Succinyl-CoA + CO2 + NADH + H+ (R08549, EC 1.2.1.105). Catalysed by 2-oxoglutarate dehydrogenase E1 component: HR49_12700; dihydrolipoyl dehydrogenase: HR49_09000, HR49_19375, HR49_19780; 2-oxoglutarate dehydrogenase E2 component (dihydrolipoamide succinyltransferase): HR49_12695.
L-Glutamyl-tRNA(Glu) <=> (S)-4-Amino-5-oxopentanoate. L-Glutamyl-tRNA(Glu) + NADPH + H+ <=> (S)-4-Amino-5-oxopentanoate + tRNA(Glu) + NADP+ (R04109, EC 1.2.1.70). Catalysed by glutamyl-tRNA reductase: HR49_07070.
(S)-4-Amino-5-oxopentanoate <=> 5-Aminolevulinate. 5-Aminolevulinate <=> (S)-4-Amino-5-oxopentanoate (R02272, EC 5.4.3.8). Catalysed by glutamate-1-semialdehyde 2,1-aminomutase: HR49_03940, HR49_07095.
5-Aminolevulinate <=> Porphobilinogen. 2 5-Aminolevulinate <=> Porphobilinogen + 2 H2O (R00036, EC 4.2.1.24). Catalysed by porphobilinogen synthase: HR49_07090.
Porphobilinogen <=> Hydroxymethylbilane. 4 Porphobilinogen + H2O <=> Hydroxymethylbilane + 4 Ammonia (R00084, EC 2.5.1.61). Catalysed by hydroxymethylbilane synthase: HR49_07080.
Hydroxymethylbilane <=> Uroporphyrinogen III. Hydroxymethylbilane <=> Uroporphyrinogen III + H2O (R03165, EC 4.2.1.75). Catalysed by uroporphyrinogen-III synthase: HR49_07085.
Uroporphyrinogen III <=> Precorrin 2. 2 S-Adenosyl-L-methionine + Uroporphyrinogen III <=> 2 S-Adenosyl-L-homocysteine + Precorrin 2 (R03194, EC 2.1.1.107). Catalysed by uroporphyrin-III C-methyltransferase: HR49_05285, HR49_09360.
Isocitrate <=> Glyoxylate. Isocitrate <=> Succinate + Glyoxylate (R00479, EC 4.1.3.1). Catalysed by isocitrate/methylisocitrate lyase: HR49_23245.
3-Phospho-D-glycerate <=> 3-Phosphonooxypyruvate. 3-Phospho-D-glycerate + NAD+ <=> 3-Phosphonooxypyruvate + NADH + H+ (R01513, EC 1.1.1.95). Catalysed by D-3-phosphoglycerate dehydrogenase / 2-oxoglutarate reductase: HR49_04280.
Glycerone phosphate <=> Methylglyoxal. Glycerone phosphate <=> Methylglyoxal + Orthophosphate (R01016, EC 4.2.3.3). Catalysed by methylglyoxal synthase: HR49_16495.
D-Ribose 5-phosphate <=> 5-Phospho-alpha-D-ribose 1-diphosphate. ATP + D-Ribose 5-phosphate <=> AMP + 5-Phospho-alpha-D-ribose 1-diphosphate (R01049, EC 2.7.6.1). Catalysed by ribose-phosphate pyrophosphokinase: HR49_23510.
Glutaryl-CoA <=> Glutaconyl-1-CoA. Glutaryl-CoA + Acceptor <=> Glutaconyl-1-CoA + Reduced acceptor (R05579, EC 1.3.99.32). Catalysed by glutaryl-CoA dehydrogenase (non-decarboxylating): HR49_21765.
D-Lysine <=> 6-Amino-2-oxohexanoate. D-Lysine + 2-Oxo acid <=> 6-Amino-2-oxohexanoate + D-Amino acid (R02851, EC 2.6.1.21). Catalysed by D-alanine transaminase: HR49_06065.
L-Serine <=> O-Acetyl-L-serine. L-Serine + Acetyl-CoA <=> O-Acetyl-L-serine + CoA (R00586, EC 2.3.1.30). Catalysed by serine O-acetyltransferase: HR49_00760, HR49_21685.
Hydrogen sulfide + O-Acetyl-L-serine <=> Acetate + L-Cysteine. O-Acetyl-L-serine + Hydrogen sulfide <=> L-Cysteine + Acetate (R00897, EC 2.5.1.47). Catalysed by cysteine synthase: HR49_23385.
L-Serine <=> 5,10-Methylenetetrahydromethanopterin. L-Serine + 5,6,7,8-Tetrahydromethanopterin <=> 5,10-Methylenetetrahydromethanopterin + Glycine + H2O (R09099, EC 2.1.2.1). Catalysed by glycine hydroxymethyltransferase: HR49_21005.
2-Phospho-D-glycerate <=> 3-Phospho-D-glycerate (R01518, EC 5.4.2.11, 5.4.2.12). Catalysed by 2,3-bisphosphoglycerate-dependent phosphoglycerate mutase: HR49_13195, HR49_13530; 2,3-bisphosphoglycerate-independent phosphoglycerate mutase: HR49_04665.
Formate <=> CO2. Formate + NAD+ <=> H+ + CO2 + NADH (R00519, EC 1.17.1.9). Catalysed by formate dehydrogenase major subunit: HR49_09860.
2,3-Dihydroxytoluene <=> 2-Hydroxy-6-keto-2,4-heptadienoate. 2,3-Dihydroxytoluene + Oxygen <=> 2-Hydroxy-6-keto-2,4-heptadienoate (R04089, EC 1.13.11.2). Catalysed by catechol 2,3-dioxygenase: HR49_04155.
S-(Hydroxymethyl)glutathione <=> S-Formylglutathione. S-(Hydroxymethyl)glutathione + NAD+ <=> S-Formylglutathione + NADH + H+ (R06983, EC 1.1.1.284). Catalysed by S-(hydroxymethyl)glutathione dehydrogenase / alcohol dehydrogenase: HR49_12015, HR49_13475.
S-Formylglutathione <=> Formate. S-Formylglutathione + H2O <=> Formate + Glutathione (R00527, EC 3.1.2.12). Catalysed by S-formylglutathione hydrolase: HR49_12010.
D-Gluconic acid <=> 6-Phospho-D-gluconate. ATP + D-Gluconic acid <=> ADP + 6-Phospho-D-gluconate (R01737, EC 2.7.1.12). Catalysed by gluconokinase: HR49_00360.
D-Gluconic acid <=> 2-Keto-D-gluconic acid. D-Gluconic acid + FAD <=> 2-Keto-D-gluconic acid + FADH2 (R01741, EC 1.1.99.3). Catalysed by gluconate 2-dehydrogenase alpha chain: HR49_22955; gluconate 2-dehydrogenase gamma chain: HR49_22950.
L-Aspartate 4-semialdehyde <=> (2S,4S)-4-Hydroxy-2,3,4,5-tetrahydrodipicolinate. L-Aspartate 4-semialdehyde + Pyruvate <=> (2S,4S)-4-Hydroxy-2,3,4,5-tetrahydrodipicolinate + H2O (R10147, EC 4.3.3.7). Catalysed by 4-hydroxy-tetrahydrodipicolinate synthase: HR49_02805, HR49_18175.
L-2,4-Diaminobutanoate <=> 1,3-Diaminopropane. L-2,4-Diaminobutanoate <=> 1,3-Diaminopropane + CO2 (R07650, EC 4.1.1.86). Catalysed by L-2,4-diaminobutyrate decarboxylase: HR49_07820.
3-Hydroxypimeloyl-CoA <=> 3-Oxopimeloyl-CoA. 3-Hydroxypimeloyl-CoA + NAD+ <=> 3-Oxopimeloyl-CoA + NADH + H+ (R05305, EC 1.1.1.35). Catalysed by 3-hydroxyacyl-CoA dehydrogenase: HR49_05035.
3-Oxopimeloyl-CoA <=> Glutaryl-CoA. 3-Oxopimeloyl-CoA + CoA <=> Glutaryl-CoA + Acetyl-CoA (R05586, EC 2.3.1.16). Catalysed by acetyl-CoA acyltransferase: HR49_05040, HR49_16605.
Urea <=> HCO3- + Ammonia. Urea + 2 H2O <=> HCO3- + 2 Ammonia (R13420, EC 3.5.1.5). Catalysed by urease subunit alpha: ureC (HR49_13090); urease subunit beta: HR49_13095; urease subunit gamma: HR49_13100.
Ammonia <=> L-Glutamine. ATP + L-Glutamate + Ammonia <=> ADP + Orthophosphate + L-Glutamine (R00253, EC 6.3.1.2). Catalysed by glutamine synthetase: HR49_17580, HR49_17890.
(S)-Ureidoglycolate <=> Oxalureate. (S)-Ureidoglycolate + NAD+ <=> Oxalureate + NADH + H+ (R02935, EC 1.1.1.350). Catalysed by ureidoglycolate dehydrogenase (NAD+): HR49_12215.
(S)-Ureidoglycolate <=> Oxalureate. (S)-Ureidoglycolate + NADP+ <=> Oxalureate + NADPH + H+ (R02936, EC 1.1.1.154). Catalysed by ureidoglycolate dehydrogenase (NAD+): HR49_12215.
Allantoate <=> (S)-Ureidoglycine. Allantoate + H2O <=> (S)-Ureidoglycine + Ammonia + CO2 (R02423, EC 3.5.3.9). Catalysed by allantoate deiminase: HR49_01605, HR49_12225.
(S)-Ureidoglycine <=> (S)-Ureidoglycolate. (S)-Ureidoglycine + H2O <=> (S)-Ureidoglycolate + Ammonia (R05554, EC 3.5.3.26). Catalysed by (S)-ureidoglycine aminohydrolase: HR49_12220.
Acrylic acid <=> Acrylamide. Acrylic acid + Ammonia <=> Acrylamide + H2O (R05551, EC 3.5.1.4). Catalysed by amidase: HR49_04900.
3'-Phosphoadenylyl sulfate <=> Adenylyl sulfate. 3'-Phosphoadenylyl sulfate + H2O <=> Adenylyl sulfate + Orthophosphate (R00508, EC 3.1.3.7). Catalysed by bifunctional oligoribonuclease and PAP phosphatase NrnA: HR49_06360.
O-Succinyl-L-homoserine + Hydrogen sulfide <=> L-Homocysteine + Succinate (R01288, EC 2.5.1.48). Catalysed by cystathionine gamma-synthase: HR49_09530.
Thiosulfate <=> Sulfite. Thiosulfate + Cyanide ion <=> Sulfite + Thiocyanate (R01931, EC 2.8.1.1). Catalysed by thiosulfate/3-mercaptopyruvate sulfurtransferase: HR49_15450.
Carbamoyl phosphate <=> Ammonia + CO2. ATP + Ammonia + HCO3- <=> ADP + Carbamoyl phosphate + H2O (R00150, EC 2.7.2.2). Catalysed by carbamate kinase: HR49_12195, HR49_16120.
Ethanol <=> Acetaldehyde. Ethanol + NAD+ <=> Acetaldehyde + NADH + H+ (R00754, EC 1.1.1.1). Catalysed by alcohol dehydrogenase: HR49_11570; S-(hydroxymethyl)glutathione dehydrogenase / alcohol dehydrogenase: HR49_12015, HR49_13475; alcohol dehydrogenase: HR49_06220.
D-Fructose 1-phosphate <=> Glycerone phosphate. D-Fructose 1-phosphate <=> Glycerone phosphate + D-Glyceraldehyde (R02568, EC 4.1.2.13). Catalysed by fructose-bisphosphate aldolase, class II: HR49_21115.
beta-D-Glucose <=> beta-D-Glucose 6-phosphate. ATP + beta-D-Glucose <=> ADP + beta-D-Glucose 6-phosphate (R01600, EC 2.7.1.2). Catalysed by glucokinase: HR49_19870.
alpha-D-Glucose <=> alpha-D-Glucose 6-phosphate. ATP + alpha-D-Glucose <=> ADP + alpha-D-Glucose 6-phosphate (R01786, EC 2.7.1.2). Catalysed by glucokinase: HR49_19870.
Butanoyl-CoA <=> Crotonoyl-CoA. Butanoyl-CoA + FAD <=> FADH2 + Crotonoyl-CoA (R01175, EC 1.3.8.1). Catalysed by butyryl-CoA dehydrogenase: HR49_21150.
Benzoyl phosphate <=> Benzoate. Benzoyl phosphate + H2O <=> Benzoate + Orthophosphate (R01421, EC 3.6.1.7). Catalysed by acylphosphatase: HR49_12655.
L-Homoserine <=> O-Phospho-L-homoserine. ATP + L-Homoserine <=> ADP + O-Phospho-L-homoserine (R01771, EC 2.7.1.39). Catalysed by homoserine kinase: HR49_02435.
O-Phospho-L-homoserine <=> L-Threonine. O-Phospho-L-homoserine + H2O <=> L-Threonine + Orthophosphate (R01466, EC 4.2.3.1). Catalysed by threonine synthase: HR49_02440.
L-Threonine <=> Glycine. L-Threonine <=> Glycine + Acetaldehyde (R00751, EC 4.1.2.48). Catalysed by threonine aldolase: HR49_13740.
L-Homoserine <=> L-Aspartate 4-semialdehyde. L-Homoserine + NAD+ <=> L-Aspartate 4-semialdehyde + NADH + H+ (R01773, EC 1.1.1.3). Catalysed by homoserine dehydrogenase: HR49_21830.
L-Homoserine <=> L-Aspartate 4-semialdehyde. L-Homoserine + NADP+ <=> L-Aspartate 4-semialdehyde + NADPH + H+ (R01775, EC 1.1.1.3). Catalysed by homoserine dehydrogenase: HR49_21830.
L-Homoserine <=> O-Succinyl-L-homoserine. Succinyl-CoA + L-Homoserine <=> CoA + O-Succinyl-L-homoserine (R01777, EC 2.3.1.46). Catalysed by homoserine O-acetyltransferase/O-succinyltransferase: HR49_15310; homoserine O-succinyltransferase/O-acetyltransferase: HR49_11470.
Androstenedione <=> Androsta-1,4-diene-3,17-dione. Androstenedione + Acceptor <=> Androsta-1,4-diene-3,17-dione + Reduced acceptor (R09884, EC 1.3.99.4). Catalysed by 3-oxosteroid 1-dehydrogenase: HR49_04970.
4-Hydroxyphenylacetate <=> 3,4-Dihydroxyphenylacetate. 4-Hydroxyphenylacetate + Oxygen + NADH + H+ <=> 3,4-Dihydroxyphenylacetate + NAD+ + H2O (R02698, EC 1.14.14.9). Catalysed by 4-hydroxyphenylacetate 3-monooxygenase: HR49_07505.
N-Succinyl-LL-2,6-diaminoheptanedioate <=> LL-2,6-Diaminoheptanedioate. N-Succinyl-LL-2,6-diaminoheptanedioate + H2O <=> Succinate + LL-2,6-Diaminoheptanedioate (R02734, EC 3.5.1.18). Catalysed by succinyl-diaminopimelate desuccinylase: HR49_05860, HR49_06060, HR49_15155.
meso-2,6-Diaminoheptanedioate <=> L-Lysine. meso-2,6-Diaminoheptanedioate <=> L-Lysine + CO2 (R00451, EC 4.1.1.20). Catalysed by diaminopimelate decarboxylase: HR49_17660.
Oxamate + Carbamoyl phosphate <=> Oxalureate. Carbamoyl phosphate + Oxamate <=> Orthophosphate + Oxalureate (R02937, EC 2.1.3.5). Catalysed by oxamate carbamoyltransferase subunit AllF: HR49_12210.
D-Allose 6-phosphate <=> D-Allulose 6-phosphate (R09030, EC 5.3.1.6). Catalysed by ribose 5-phosphate isomerase B: HR49_21015.
3-Hydroxy-3-(4-methylpent-3-en-1-yl)glutaryl-CoA <=> 7-Methyl-3-oxo-6-octenoyl-CoA. 3-Hydroxy-3-(4-methylpent-3-en-1-yl)glutaryl-CoA <=> 7-Methyl-3-oxo-6-octenoyl-CoA + Acetate (R08090, EC 4.1.3.4). Catalysed by hydroxymethylglutaryl-CoA lyase: HR49_13490, HR49_21565.
7-Methyl-3-oxo-6-octenoyl-CoA <=> 5-Methylhex-4-enoyl-CoA + Acetyl-CoA. 7-Methyl-3-oxo-6-octenoyl-CoA + CoA <=> 5-Methylhex-4-enoyl-CoA + Acetyl-CoA (R08091, EC 2.3.1.16). Catalysed by acetyl-CoA acyltransferase: HR49_05040, HR49_16605.
3-Hydroxy-5-methylhex-4-enoyl-CoA <=> 5-Methyl-3-oxo-4-hexenoyl-CoA. 3-Hydroxy-5-methylhex-4-enoyl-CoA + NAD+ <=> 5-Methyl-3-oxo-4-hexenoyl-CoA + NADH + H+ (R08094, EC 1.1.1.35). Catalysed by 3-hydroxyacyl-CoA dehydrogenase: HR49_04950.
5-Methyl-3-oxo-4-hexenoyl-CoA <=> 3-Methylcrotonyl-CoA. 5-Methyl-3-oxo-4-hexenoyl-CoA + CoA <=> 3-Methylcrotonyl-CoA + Acetyl-CoA (R08095, EC 2.3.1.16). Catalysed by acetyl-CoA acyltransferase: HR49_05040, HR49_16605.
2-Aminoethylphosphonate <=> Phosphonoacetaldehyde. 2-Aminoethylphosphonate + Pyruvate <=> Phosphonoacetaldehyde + L-Alanine (R04152, EC 2.6.1.37). Catalysed by 2-aminoethylphosphonate-pyruvate transaminase: HR49_19405.
O-Phospho-L-serine <=> 3-Phosphonooxypyruvate. O-Phospho-L-serine + 2-Oxoglutarate <=> 3-Phosphonooxypyruvate + L-Glutamate (R04173, EC 2.6.1.52). Catalysed by phosphoserine aminotransferase: HR49_08175.
2,3,4,5-Tetrahydrodipicolinate <=> (2S,4S)-4-Hydroxy-2,3,4,5-tetrahydrodipicolinate. 2,3,4,5-Tetrahydrodipicolinate + NAD+ + H2O <=> (2S,4S)-4-Hydroxy-2,3,4,5-tetrahydrodipicolinate + NADH + H+ (R04198, EC 1.17.1.8). Catalysed by 4-hydroxy-tetrahydrodipicolinate reductase: HR49_16500.
2,3,4,5-Tetrahydrodipicolinate <=> (2S,4S)-4-Hydroxy-2,3,4,5-tetrahydrodipicolinate. 2,3,4,5-Tetrahydrodipicolinate + NADP+ + H2O <=> (2S,4S)-4-Hydroxy-2,3,4,5-tetrahydrodipicolinate + NADPH + H+ (R04199, EC 1.17.1.8). Catalysed by 4-hydroxy-tetrahydrodipicolinate reductase: HR49_16500.
N-Succinyl-LL-2,6-diaminoheptanedioate <=> N-Succinyl-2-L-amino-6-oxoheptanedioate. N-Succinyl-LL-2,6-diaminoheptanedioate + 2-Oxoglutarate <=> N-Succinyl-2-L-amino-6-oxoheptanedioate + L-Glutamate (R04475, EC 2.6.1.17). Catalysed by acetylornithine/N-succinyldiaminopimelate aminotransferase: HR49_06195.
3-Sulfocatechol <=> 2-Hydroxymuconate. 3-Sulfocatechol + Oxygen + H2O <=> 2-Hydroxymuconate + Sulfite (R07795, EC 1.13.11.2). Catalysed by catechol 2,3-dioxygenase: HR49_04155.
Chloroacetaldehyde <=> Chloroacetic acid. Chloroacetaldehyde + NAD+ + H2O <=> Chloroacetic acid + NADH + H+ (R05286, EC 1.2.1.3). Catalysed by aldehyde dehydrogenase (NAD+): HR49_02810, HR49_15140, HR49_19770.
Chloroacetic acid <=> Glycolate. Chloroacetic acid + H2O <=> Glycolate + Hydrochloric acid (R05287, EC 3.8.1.2). Catalysed by 2-haloacid dehalogenase: HR49_09695.
trans-3-Chloro-2-propene-1-ol <=> trans-3-Chloroallyl aldehyde. trans-3-Chloro-2-propene-1-ol + NAD+ <=> trans-3-Chloroallyl aldehyde + NADH + H+ (R05233, EC 1.1.1.1). Catalysed by alcohol dehydrogenase: HR49_11570; S-(hydroxymethyl)glutathione dehydrogenase / alcohol dehydrogenase: HR49_12015, HR49_13475; alcohol dehydrogenase: HR49_06220.
trans-3-Chloroallyl aldehyde <=> trans-3-Chloroacrylic acid. trans-3-Chloroallyl aldehyde + H2O <=> trans-3-Chloroacrylic acid + 2 H+ (R05237, EC 1.2.1.3). Catalysed by aldehyde dehydrogenase (NAD+): HR49_02810, HR49_15140, HR49_19770.
cis-3-Chloro-2-propene-1-ol <=> cis-3-Chloroallyl aldehyde. cis-3-Chloro-2-propene-1-ol + NAD+ <=> cis-3-Chloroallyl aldehyde + NADH + H+ (R05234, EC 1.1.1.1). Catalysed by alcohol dehydrogenase: HR49_11570; S-(hydroxymethyl)glutathione dehydrogenase / alcohol dehydrogenase: HR49_12015, HR49_13475; alcohol dehydrogenase: HR49_06220.
cis-3-Chloroallyl aldehyde <=> cis-3-Chloroacrylic acid. cis-3-Chloroallyl aldehyde + H2O <=> cis-3-Chloroacrylic acid + 2 H+ (R05238, EC 1.2.1.3). Catalysed by aldehyde dehydrogenase (NAD+): HR49_02810, HR49_15140, HR49_19770.
3-Vinylcatechol <=> 2-Hydroxy-6-oxoocta-2,4,7-trienoate. 3-Vinylcatechol + Oxygen <=> 2-Hydroxy-6-oxoocta-2,4,7-trienoate (R05404, EC 1.13.11.2). Catalysed by catechol 2,3-dioxygenase: HR49_04155.
Benzoylacetyl-CoA <=> Benzoyl-CoA. Benzoylacetyl-CoA + CoA <=> Benzoyl-CoA + Acetyl-CoA (R05506, EC 2.3.1.16). Catalysed by acetyl-CoA acyltransferase: HR49_05040, HR49_16605.
4-Chlorocatechol <=> 5-Chloro-2-hydroxymuconic semialdehyde. 4-Chlorocatechol + Oxygen <=> 5-Chloro-2-hydroxymuconic semialdehyde (R05406, EC 1.13.11.2). Catalysed by catechol 2,3-dioxygenase: HR49_04155.
1-Hydroxymethylnaphthalene <=> 1-Naphthaldehyde. 1-Hydroxymethylnaphthalene + NAD+ <=> 1-Naphthaldehyde + NADH + H+ (R06917, EC 1.1.1.1). Catalysed by alcohol dehydrogenase: HR49_11570; S-(hydroxymethyl)glutathione dehydrogenase / alcohol dehydrogenase: HR49_12015, HR49_13475; alcohol dehydrogenase: HR49_06220.
(2-Naphthyl)methanol <=> 2-Naphthaldehyde. (2-Naphthyl)methanol + NAD+ <=> 2-Naphthaldehyde + NADH + H+ (R06927, EC 1.1.1.1). Catalysed by alcohol dehydrogenase: HR49_11570; S-(hydroxymethyl)glutathione dehydrogenase / alcohol dehydrogenase: HR49_12015, HR49_13475; alcohol dehydrogenase: HR49_06220.
2-Phenylacetamide <=> Phenylacetic acid. 2-Phenylacetamide + H2O <=> Phenylacetic acid + Ammonia (R02540, EC 3.5.1.4). Catalysed by amidase: HR49_04900.
Benzamide <=> Benzoate. Benzamide + H2O <=> Benzoate + Ammonia (R05590, EC 3.5.1.4). Catalysed by amidase: HR49_04900.
Methanesulfonic acid <=> Sulfite. Methanesulfonic acid + Reduced FMN + Oxygen <=> FMN + Sulfite + H2O + Formaldehyde (R10206, EC 1.14.14.34, 1.14.14.5). Catalysed by FMN reductase: HR49_09425, HR49_19775, HR49_21630.
3,24-Dioxocholest-4-en-26-oyl-CoA <=> 3-Oxochol-4-en-24-oyl-CoA. 3,24-Dioxocholest-4-en-26-oyl-CoA + CoA <=> 3-Oxochol-4-en-24-oyl-CoA + Propanoyl-CoA (R13467, EC 2.3.1.16). Catalysed by acetyl-CoA acyltransferase: HR49_05040, HR49_16605.
3,22-Dioxochol-4-en-24-oyl-CoA <=> 3-Oxopregnene-20-carboxyl-CoA. 3,22-Dioxochol-4-en-24-oyl-CoA + CoA <=> 3-Oxopregnene-20-carboxyl-CoA + Acetyl-CoA (R13471, EC 2.3.1.16). Catalysed by acetyl-CoA acyltransferase: HR49_05040, HR49_16605.
3-[(3aS,4S,5R,7aS)-5-Hydroxy-7a-methyl-1-oxooctahydro-1H-inden-4-yl]-3-oxopropanoyl-CoA <=> (3aS,4S,5R,7aS)-5-Hydroxy-7a-methyl-1-oxooctahydro-1H-indene-4-carboxyl-CoA + Acetyl-CoA. 3-[(3aS,4S,5R,7aS)-5-Hydroxy-7a-methyl-1-oxooctahydro-1H-inden-4-yl]-3-oxopropanoyl-CoA + CoA <=> (3aS,4S,5R,7aS)-5-Hydroxy-7a-methyl-1-oxooctahydro-1H-indene-4-carboxyl-CoA + Acetyl-CoA (R13479, EC 2.3.1.16). Catalysed by acetyl-CoA acyltransferase: HR49_05040, HR49_16605.
9-Carboxy-6-methyl-3,7-dioxononanoyl-CoA <=> 7-Carboxy-4-methyl-5-oxoheptanoyl-CoA. 9-Carboxy-6-methyl-3,7-dioxononanoyl-CoA + CoA <=> 7-Carboxy-4-methyl-5-oxoheptanoyl-CoA + Acetyl-CoA (R13483, EC 2.3.1.16). Catalysed by acetyl-CoA acyltransferase: HR49_05040, HR49_16605.

The pathway described above: Microbial metabolism in diverse environments - Lysinibacillus fusiformis
KEGG pathway lfu01120

## Modules complete in this genome
Pentose phosphate pathway, non-oxidative phase, fructose-6P => ribose-5P (M00007)
Assimilatory sulfate reduction, sulfate => H2S (M00176)
Methylcitrate cycle (M00982)
